Cardiolipin Biosynthesis CL(18:2(9Z,12Z)/20:5(5Z,8Z,11Z,14Z,17Z)/14:0/16:0) (SMP0218300)

Organism: Homo sapiens
Category: Metabolite Pathway / Metabolic

Description:
Cardiolipin (CL) is an important component of the inner mitochondrial membrane where it constitutes about 20% of the total lipid composition. It is essential for the optimal function of numerous enzymes that are involved in mitochondrial energy metabolism (Wikipedia). Cardiolipin biosynthesis occurs mainly in the mitochondria, but there also exists an alternative synthesis route for CDP-diacylglycerol that takes place in the endoplasmic reticulum. This second route may supplement this pathway. All membrane-localized enzymes are coloured dark green in the image. First, dihydroxyacetone phosphate (or glycerone phosphate) from glycolysis is used by the cytosolic enzyme glycerol-3-phosphate dehydrogenase [NAD(+)] to synthesize sn-glycerol 3-phosphate. Second, the mitochondrial outer membrane enzyme glycerol-3-phosphate acyltransferase esterifies an acyl-group to the sn-1 position of sn-glycerol 3-phosphate to form 1-acyl-sn-glycerol 3-phosphate (lysophosphatidic acid or LPA). Third, the enzyme 1-acyl-sn-glycerol-3-phosphate acyltransferase converts LPA into phosphatidic acid (PA or 1,2-diacyl-sn-glycerol 3-phosphate) by esterifying an acyl-group to the sn-2 position of the glycerol backbone. PA is then transferred to the inner mitochondrial membrane to continue cardiolipin synthesis. Fourth, magnesium-dependent phosphatidate cytidylyltransferase catalyzes the conversion of PA into CDP-diacylglycerol. Fifth, CDP-diacylglycerol--glycerol-3-phosphate 3-phosphatidyltransferase synthesizes phosphatidylglycerophosphate (PGP). Sixth, phosphatidylglycerophosphatase and protein-tyrosine phosphatase dephosphorylates PGP to form phosphatidylglycerol (PG). Last, cardiolipin synthase catalyzes the synthesis of cardiolipin by transferring a phosphatidyl group from a second CDP-diacylglycerol to PG. It requires a divalent metal cation cofactor.

References:
PMID 16678169, PMID 21173190, PMID 22409430, PMID 18238778, PMID 16460752, PMID 24549054, PMID 7772607, PMID 14702039, PMID 17974005